AGORA2 Enterococcus faecalis T8: Arginine and proline metabolism
Organism: Enterococcus faecalis T8
24 reactions and 42 genes.

reaction | equation | compartment | EC | gene rule | PMID
5-deoxyadenosine nuclosidase | 5-Deoxyadenosine + H2O → 5-deoxyribose + Adenine | cytosol | - | - | -
Adenosylmethionine Decarboxylase | S-Adenosyl-L-methionine + H+ → S-Adenosylmethioninamine + CO2 | cytosol | 4.1.1.50 | - | -
Agmantine deiminase | agmatinium(2+) + H2O → N-Carbamoylputrescine + Ammonium | cytosol | 3.5.3.12 | EFYG_RS14930 or WP_002364800.1 | -
Arginine deiminase | L-arginine + H2O → L-citrulline + Ammonium | cytosol | 3.5.3.6 | (EFYG_RS18230 or WP_002356129.1) or (EFYG_RS18230 or WP_002356129.1) | -
Carbamate kinase | ATP + CO2 + Ammonium ⇌ ADP + Carbamoyl phosphate + 2 H+ | cytosol | 2.7.2.2 | EFYG_RS04825 or WP_002355590.1 or EFYG_RS14925 or EFYG_RS18240 or WP_002362589.1 or EFYG_RS12400 | -
N-acetylornithine carbamoyltransferase | N(2)-acetyl-L-ornithine + Carbamoyl phosphate → N-Acetyl-L-citrulline + phosphate | cytosol | 2.1.3.9 | WP_002363962.1 or EFYG_RS08725 | -
L-Erythro-4-Hydroxyglutamate:2-Oxoglutarate Aminotransferase | 2-Oxoglutarate + erythro-4-hydroxy-L-glutamate(1-) → 4-hydroxy-2-oxoglutarate(2-) + L-glutamate | cytosol | 2.6.1.1 | WP_002355768.1 or EFYG_RS14270 or EFYG_RS11510 or WP_002388293.1 or EFYG_RS18285 | -
2-dehydro-3-deoxy-phosphogluconate aldolase | 4-hydroxy-2-oxoglutarate(2-) ⇌ glyoxylate + Pyruvate | cytosol | 4.1.2.14 | ((EFYG_RS16865 or EFYG_RS11640 or EFYG_RS04995 or WP_002388610.1) and (EFYG_RS04995 or EFYG_RS16865 or EFYG_RS11640)) or (EFYG_RS11640 or EFYG_RS16865 or WP_002388610.1 or EFYG_RS04995) | -
glutamate 5-kinase | ATP + L-glutamate → ADP + L-Glutamate 5-phosphate | cytosol | 2.7.2.11 | 565639.4.2702.peg | -
Glutamate-5-semialdehyde dehydrogenase, reversible | L-Glutamate 5-phosphate + H+ + NADPH ⇌ L-Glutamate 5-semialdehyde + NADP+ + phosphate | cytosol | 1.2.1.41 | 565639.4.2701.peg | -
ornithine transacetylase | N(2)-acetyl-L-ornithine + L-glutamate ⇌ N-acetyl-L-glutamate(2-) + Ornithine | cytosol | 2.3.1.35 | 565639.4.1317_17.peg or 565639.4.2373_17.peg | -
L-Arginine:glycine amidinotransferase | 4-Aminobutanoate + L-arginine ⇌ 4-Guanidinobutanoate + Ornithine | cytosol | - | EFYG_RS11580 or EFYG_RS17620 | -
4-Guanidinobutanoate amidinohydrolase | 4-Guanidinobutanoate + H2O ⇌ 4-Aminobutanoate + Urea | cytosol | - | EFYG_RS06580 or EFYG_RS04845 or EFYG_RS04800 or EFYG_RS06585 | -
ornithine cyclodeaminase | Ornithine → Ammonium + L-proline | cytosol | 4.3.1.12 | 565639.4.1951.peg or 565639.4.2773.peg | -
L-ProlineNADP+ 5-oxidoreductase | NADP+ + L-proline ⇌ 1-Pyrroline-5-carboxylate + 2 H+ + NADPH | cytosol | 1.5.1.2 | WP_002388312.1 or WP_002385075.1 or EFYG_RS13950 or EFYG_RS11855 | -
L-ProlineNAD+ 5-Oxidoreductase | NAD+ + L-proline → 1-Pyrroline-5-carboxylate + 2 H+ + NADH | cytosol | 1.5.1.2, 1.5.99.8 | EFYG_RS11855 or EFYG_RS13950 or WP_002385075.1 or WP_002388312.1 | -
ornithine transaminase | 2-Oxoglutarate + Ornithine → L-Glutamate 5-semialdehyde + L-glutamate | cytosol | 2.6.1.13 | - | -
gamma-glutamyl-gamma aminobutyric acid dehydrogenase | gamma-glutamyl-gamma-butyraldehyde + H2O + NADP+ ⇌ gamma-glutamyl-gamma aminobutyric acid + 2 H+ + NADPH | cytosol | 1.2.1.- | EFYG_RS07155 or WP_002377801.1 | -
Gamma-glutamyl-gamma aminobutyric acid dehydrogenase, NAD | gamma-glutamyl-gamma-butyraldehyde + H2O + NAD+ ⇌ gamma-glutamyl-gamma aminobutyric acid + 2 H+ + NADH | cytosol | 1.2.1.- | EFYG_RS07155 or WP_002377801.1 | -
Glutathionylspermidine amidase | Glutathionylspermidine + H2O → Reduced glutathione + Spermidine | cytosol | 3.5.1.78 | WP_029692696.1 | -
Spermidine:putrescine 4-aminobutyltransferase | Putrescine + Spermidine ⇌ trimethylenediaminium + Homospermidine | cytosol | - | WP_002391848.1 | -
Putrescine:putrescine 4-aminobutyltransferase (ammonia-forming) | 2 Putrescine ⇌ Homospermidine + Ammonium | cytosol | - | WP_002391848.1 | -
methylthioadenosine nucleosidase | 5-Methylthioadenosine + H2O → 5-Methylthio-D-ribose + Adenine | cytosol | 3.2.2.16 | EFYG_RS12940 and EFYG_RS12940 | -
Succinylarginine dihydrolase | 2 H2O + 2 H+ + N2-Succinyl-L-arginine → CO2 + 2 Ammonium + N2-Succinyl-L-ornithine | cytosol | 2.6.1.69 | EFYG_RS18230 or WP_002356129.1 | -

Genes: EFYG_RS06580, EFYG_RS04845, EFYG_RS04800, EFYG_RS06585, WP_002363962.1, EFYG_RS08725, EFYG_RS14930, WP_002364800.1, EFYG_RS11580, EFYG_RS17620, EFYG_RS18230, WP_002356129.1, EFYG_RS04825, WP_002355590.1, EFYG_RS14925, EFYG_RS18240, WP_002362589.1, EFYG_RS12400, EFYG_RS16865, EFYG_RS11640, EFYG_RS04995, WP_002388610.1, WP_002355768.1, EFYG_RS14270, EFYG_RS11510, WP_002388293.1, EFYG_RS18285, 565639.4.2701.peg, EFYG_RS07155, WP_002377801.1, 565639.4.2702.peg, WP_029692696.1, EFYG_RS12940, 565639.4.1951.peg, 565639.4.2773.peg, 565639.4.1317_17.peg, 565639.4.2373_17.peg, WP_002388312.1, WP_002385075.1, EFYG_RS13950, EFYG_RS11855, WP_002391848.1